One subsystem of Path2Models BMID000000141330, a genome-scale metabolic model of Aromatoleum aromaticum (strain EbN1): 1 reaction and 4 genes.
The model assigns no subsystems; reactions are grouped by the KEGG pathway of their KEGG reaction, so a group may be only a fragment of its pathway. Arrows are two-way because the pipeline did not curate directions.

1. dTDPglucose 4,6-hydro-lyase, EC 4.2.1.46
   H2O + dTDP-4-dehydro-6-deoxy-alpha-D-glucose <-> dTDP-alpha-D-glucose  (intracellular)
   Genes: ebA1518 or ebA2278 or MetaCyc_GJTA_851_MONOMER or MetaCyc_GJTA_1277_MONOMER
   KEGG R06513

Genes: ebA1518, ebA2278, MetaCyc_GJTA_851_MONOMER, MetaCyc_GJTA_1277_MONOMER

Subsystem: Biosynthesis of vancomycin group antibiotics